Phosphonate and phosphinate metabolism in Streptococcus equi subsp. zooepidemicus (strain MGCS10565)
Subsystem of Path2Models BMID000000142049, a genome-scale metabolic model of Streptococcus equi subsp. zooepidemicus (strain MGCS10565). It holds 2 reactions and 2 genes.
The model assigns no subsystems; reactions are grouped by the KEGG pathway of their KEGG reaction, so a group may be only a fragment of its pathway. Arrows are two-way because the pipeline did not curate directions.

- H2O + hydrogen phosphonatoacetate(2-) <-> H(+) + acetate + phosphate in the intracellular. Phosphonoacetate phosphonohydrolase (EC 3.11.1.2), encoded by Sez_0885.
- H(+) + CoA + N-acetyl demethylphosphinothricin <-> acetyl-CoA(4-) + demethyl-phosphinothricin in the intracellular. acetyl-CoA:demethylphosphinothricin N-acetyltransferase (EC 2.3.1.-), encoded by Sez_1514.